Valine, leucine, and isoleucine metabolism in Escherichia coli TW06591
Subsystem of AGORA2 Escherichia coli TW06591, a genome-scale metabolic model of Escherichia coli TW06591, version 2.01. It holds 29 reactions and 28 genes.

1. acyl-CoA dehydrogenase (Isobutiryl-CoA), EC 1.3.8.1
   2 isobutyryl-CoA(4-) + O2 → 2 2-Methylprop-2-enoyl-CoA + 2 Water  (cytosol)
   Genes: ECTW06591_RS25025
   MetaNetX MNXR428

2. dihydroxy-acid dehydratase (2,3-dihydroxy-3-methylbutanoate), EC 4.2.1.9
   (R)-2,3-Dihydroxy-3-methylbutanoate → 3-methyl-2-oxobutanoate + Water  (cytosol)
   Genes: 1005515.3.4591.peg
   MetaNetX MNXR68691

3. 3-methyl-2-oxobutanoate synthase, EC 2.3.3.13, 4.1.3.12
   3-Carboxy-3-hydroxy-4-methylpentanoate + Coenzyme A + proton ⇌ 3-methyl-2-oxobutanoate + Acetyl-CoA + Water  (cytosol)
   Genes: 1005515.3.5245.peg
   MetaNetX MNXR3135

4. Valine Transaminase, EC 2.6.1.42, 2.6.1.6
   2-Oxoglutarate + L-valine ⇌ 3-methyl-2-oxobutanoate + L-glutamate  (cytosol)
   Genes: 1005515.3.4590_18.peg
   KEGG R01214; MetaNetX MNXR96230

5. Valine-pyruvate aminotransferase, reversible, EC 2.6.1.66
   Pyruvate + L-valine ⇌ 3-methyl-2-oxobutanoate + L-alanine  (cytosol)
   Genes: 1005515.3.4295.peg
   MetaNetX MNXR5342

6. Isoleucine Transaminase, EC 2.6.1.42
   2-Oxoglutarate + L-isoleucine ⇌ 3-methyl-2-oxopentanoate + L-glutamate  (cytosol)
   Genes: 1005515.3.4590_18.peg
   Rhea 24804; KEGG R02199; MetaNetX MNXR96228

7. 2-oxoisovalerate dehydrogenase (acylating; 3-methyl-2-oxopentanoate), EC 1.2.1.25
   3-methyl-2-oxopentanoate + Coenzyme A + Nicotinamide adenine dinucleotide → 2-methylbutanoyl-CoA(4-) + Carbon dioxide + Nicotinamide adenine dinucleotide - reduced  (cytosol)
   MetaNetX MNXR79602

8. (S)-2-methylbutanoyl-CoA:oxygen 2,3-oxidoreductase, EC 1.3.8.1
   2 2-methylbutanoyl-CoA(4-) + O2 → 2 2-methylcrotonoyl-CoA(4-) + 2 Water  (cytosol)
   Genes: ECTW06591_RS25025
   MetaNetX MNXR79601

9. Leucine Transaminase, EC 2.6.1.42, 2.6.1.6, 2.6.1.67
   2-Oxoglutarate + L-leucine ⇌ 4-methyl-2-oxopentanoate + L-glutamate  (cytosol)
   Genes: 1005515.3.4590_18.peg
   Rhea 18324; KEGG R01090; MetaNetX MNXR96229

10. 2-oxoisovalerate dehydrogenase (acylating; 4-methyl-2-oxopentaoate), EC 1.2.1.25
   4-methyl-2-oxopentanoate + Coenzyme A + Nicotinamide adenine dinucleotide ⇌ Carbon dioxide + Isovaleryl-CoA + Nicotinamide adenine dinucleotide - reduced  (cytosol)
   MetaNetX MNXR3955

11. 3 hydroxyisobutyrate dehydrogenase, EC 1.1.1.31
   3-hydroxy-2-methylpropanoate + Nicotinamide adenine dinucleotide → 2-methyl-3-oxopropanoate + proton + Nicotinamide adenine dinucleotide - reduced  (cytosol)
   Genes: ECTW06591_RS03820 or ECTW06591_RS11840
   MetaNetX MNXR2960

12. (2R,3S)-3-methylmalate:NAD+ oxidoreductase
   D-erythro-3-Methylmalate + Nicotinamide adenine dinucleotide → 2-Oxobutanoate + Carbon dioxide + Nicotinamide adenine dinucleotide - reduced  (cytosol)
   Genes: 1005515.3.5244.peg

13. (S)-2-Aceto-2-hydroxybutanoate pyruvate-lyase (carboxylating), EC 2.2.1.6
   2-Oxobutanoate + Hydroxy ethyl Thiamin diphosphate ⇌ (S)-2-Aceto-2-hydroxybutanoate + Thiamine diphosphate  (cytosol)
   Genes: 1005515.3.4447_7.peg or 1005515.3.4448_6.peg or 1005515.3.4588_6.peg or 1005515.3.4589_7.peg or 1005515.3.5249_6.peg or 1005515.3.5250_7.peg
   MetaNetX MNXR79679

14. (S)-2-Aceto-2-hydroxybutanoate isomerase, EC 1.1.1.86, 5.4.99.3
   (S)-2-Aceto-2-hydroxybutanoate ⇌ (R)-3-Hydroxy-3-methyl-2-oxopentanoate  (cytosol)
   Genes: ECTW06591_RS04180
   MetaNetX MNXR76597

15. (R)-2,3-Dihydroxy-3-methylpentanoate:NADP+ oxidoreductase, EC 1.1.1.86
   (R)-2,3-Dihydroxy-3-methylpentanoate + Nicotinamide adenine dinucleotide phosphate ⇌ (R)-3-Hydroxy-3-methyl-2-oxopentanoate + proton + Nicotinamide adenine dinucleotide phosphate - reduced  (cytosol)
   Genes: ECTW06591_RS04180
   MetaNetX MNXR83171

16. ketol-acid reductoisomerase (2-Acetolactate), EC 1.1.1.86
   (S)-2-Aceto-2-hydroxybutanoate + proton + Nicotinamide adenine dinucleotide phosphate - reduced ⇌ (R)-2,3-Dihydroxy-3-methylpentanoate + Nicotinamide adenine dinucleotide phosphate  (cytosol)
   Genes: 1005515.3.4594.peg

17. Dihydroxy-acid dehydratase (2,3-dihydroxy-3-methylpentanoate), EC 4.2.1.9
   (R)-2,3-Dihydroxy-3-methylpentanoate → 3-methyl-2-oxopentanoate + Water  (cytosol)
   Genes: 1005515.3.4591.peg
   MetaNetX MNXR79704

18. pyruvatethiamin diphosphate acetaldehydetransferase, EC 2.2.1.6
   proton + Pyruvate + Thiamine diphosphate → Carbon dioxide + Hydroxy ethyl Thiamin diphosphate  (cytosol)
   Genes: ((ECTW06591_RS04840 or ECTW06591_RS00955 or ECTW06591_RS04205) and (ECTW06591_RS04210 or ECTW06591_RS00960 or ECTW06591_RS04835)) or ECTW06591_RS00795
   MetaNetX MNXR73600

19. 2-Acetolactate pyruvate-lyase (carboxylating), EC 2.2.1.6
   (S)-2-Acetolactate + Thiamine diphosphate ⇌ Hydroxy ethyl Thiamin diphosphate + Pyruvate  (cytosol)
   Genes: 1005515.3.4447_7.peg or 1005515.3.4448_6.peg or 1005515.3.4588_6.peg or 1005515.3.4589_7.peg or 1005515.3.5249_6.peg or 1005515.3.5250_7.peg
   MetaNetX MNXR70454

20. Lipoamide synthase, EC 1.2.4.1
   S-Acetyldihydrolipoamide + Thiamine diphosphate → Hydroxy ethyl Thiamin diphosphate + lipoamide  (cytosol)
   Genes: ECTW06591_RS00795
   MetaNetX MNXR79609

21. 3-isopropylmalate dehydrogenase (EC 1.1.1.85)
   3-Carboxy-2-hydroxy-4-methylpentanoate + Nicotinamide adenine dinucleotide ⇌ 3-Carboxy-4-methyl-2-oxopentanoate + proton + Nicotinamide adenine dinucleotide - reduced  (cytosol)
   Genes: 1005515.3.5244.peg
   MetaNetX MNXR3132

22. 2-Oxo-4-methyl-3-carboxypentanoate decarboxylation, EC 1.1.1.85
   3-Carboxy-4-methyl-2-oxopentanoate + proton → 4-methyl-2-oxopentanoate + Carbon dioxide  (cytosol)
   MetaNetX MNXR3962

23. 3-isopropylmalate dehydratase, EC 4.2.1.33
   3-Carboxy-2-hydroxy-4-methylpentanoate ⇌ 2-Isopropylmaleate + Water  (cytosol)
   Genes: 1005515.3.5242_16.peg or 1005515.3.5243_15.peg
   MetaNetX MNXR3134

24. 2-isopropylmalate hydratase, EC 4.2.1.33
   2-Isopropylmaleate + Water ⇌ 3-Carboxy-3-hydroxy-4-methylpentanoate  (cytosol)
   Genes: 1005515.3.5242_16.peg or 1005515.3.5243_15.peg
   MetaNetX MNXR3133

25. ketol-acid reductoisomerase (2,3-dihydroxy-3-methylbutanoate), EC 1.1.1.86
   (R)-2,3-Dihydroxy-3-methylbutanoate + Nicotinamide adenine dinucleotide phosphate ⇌ (S)-2-Acetolactate + proton + Nicotinamide adenine dinucleotide phosphate - reduced  (cytosol)
   Genes: 1005515.3.4594.peg
   MetaNetX MNXR69294

26. (S)-2-Acetolactate isomerase, EC 5.4.99.3, 1.1.1.86
   (S)-2-Acetolactate ⇌ 2-Oxo-3-hydroxyisovalerate  (cytosol)
   Genes: 1005515.3.4594.peg
   MetaNetX MNXR74397

27. ketol-acid reductoisomerase (2,3-dihydroxy-3-methylbutanoate), EC 1.1.1.86
   (R)-2,3-Dihydroxy-3-methylbutanoate + Nicotinamide adenine dinucleotide phosphate ⇌ 2-Oxo-3-hydroxyisovalerate + proton + Nicotinamide adenine dinucleotide phosphate - reduced  (cytosol)
   Genes: 1005515.3.4594.peg
   MetaNetX MNXR74267

28. 2-Methylacetyl-CoA thiolase, EC 2.3.1.16
   2-methylacetoacetyl-CoA(4-) + Coenzyme A → Acetyl-CoA + Propanoyl-CoA  (cytosol)
   Genes: ECTW06591_RS03825 or ECTW06591_RS11835
   MetaNetX MNXR342

29. Methylmalonyl Coenzyme A Decarboxylase, EC 4.1.1.9
   proton + (S)-methylmalonyl-CoA(5-) → Carbon dioxide + Propanoyl-CoA  (cytosol)
   Genes: ECTW06591_RS08800
   MetaNetX MNXR74464